kegg_model (ArnaudBelcour/kegg2bipartitegraph): C1-unit interconversion, eukaryotes
Organism: an organism or community that the file does not name
5 reactions and 9 genes.

1. 5,10-methylenetetrahydrofolate:NAD+ oxidoreductase
   5,10-Methylenetetrahydrofolate + NAD+ => 5,10-Methenyltetrahydrofolate + NADH  (cytosol)
   Genes: K00295 or K13403

2. 5,10-methenyltetrahydrofolate 5-hydrolase (decyclizing)
   5,10-Methenyltetrahydrofolate + H2O => 10-Formyltetrahydrofolate + H+  (cytosol)
   Genes: K00288 or K01491 or K01500 or K13403

3. 5,10-methylenetetrahydrofolate:glycine hydroxymethyltransferase
   5,10-Methylenetetrahydrofolate + Glycine + H2O => Tetrahydrofolate + L-Serine  (cytosol)
   Genes: K00600

4. formate:tetrahydrofolate ligase (ADP-forming)
   Tetrahydrofolate + Formate + ATP => ADP + Orthophosphate + 10-Formyltetrahydrofolate  (cytosol)
   Genes: K00288 or K01938 or K13402

5. 5,10-methylenetetrahydrofolate:NADP+ oxidoreductase
   5,10-Methylenetetrahydrofolate + NADP+ => 5,10-Methenyltetrahydrofolate + NADPH  (cytosol)
   Genes: K00288 or K00300 or K01491

Genes: K00288, K01938, K13402, K00295, K13403, K01491, K01500, K00600, K00300